Lipid Metabolism in an organism or community that the file does not name
Subsystem of SRR9222073.asm1 (Gibbons-Lab/2021_microbiome_course_data), a genome-scale metabolic model of an organism or community that the file does not name. It holds 7 reactions and 5 genes.
The model file names no subsystems; reactions are grouped by the subsystem or pathway that their identifiers have in BiGG, VMH, KEGG or MetaCyc, so a group may be only a fragment of its pathway.

- ATP + (R)-Glycerate -> 3-Phospho-D-glycerate + ADP + H+ in the cytosol. Glycerate kinase, encoded by k79_26_55.
- Sn-Glycero-3-phosphocholine + H2O -> Choline + Glycerol 3-phosphate + H+ in the extracellular space. Glycerophosphodiester phosphodiesterase (Glycerophosphocholine), encoded by k79_42_15 or k79_95_21.
- Glycerophosphoglycerol + H2O -> Glycerol 3-phosphate + Glycerol + H+ in the extracellular space. Glycerophosphodiester phosphodiesterase (Glycerophosphoethanolamine), encoded by k79_42_15 or k79_95_21.
- Glycerophosphoserine + H2O -> Glycerol 3-phosphate + H+ + L-Serine in the extracellular space. Glycerophosphodiester phosphodiesterase (Glycerophosphoserine), encoded by k79_42_15 or k79_95_21.
- Glycerophosphoglycerol [extracellular space] + H2O [cytosol] -> Glycerol 3-phosphate [cytosol] + Glycerol [cytosol] + H+ [cytosol]. Glycerophosphodiester phosphodiesterase (Glycerophosphoglycerol), encoded by k79_42_15 or k79_95_21.
- ATP + Glycerol -> ADP + Glycerol 3-phosphate + H+ in the cytosol. Glycerol kinase (reversible), encoded by k79_56_45.
- H2O + NAD+ <-> AMP + NMN + 2 H+ in the cytosol. NAD diphosphatase, peroxisomal, encoded by k79_119_11.